Aminosugar metabolism in Streptococcus agalactiae LMG 14838
Subsystem of AGORA2 Streptococcus agalactiae LMG 14838, a genome-scale metabolic model of Streptococcus agalactiae LMG 14838, version 2.01. It holds 19 reactions and 31 genes.

1. Hexosaminidase, EC 3.2.1.52
   N,N-diacetylchitobiose + H2O ⇌ 2 N-acetyl-D-glucosamine  (cytosol)
   Genes: SAG0137_RS18470

2. N-Acetylglucosamine Kinase, EC 2.7.1.59
   N-acetyl-D-glucosamine + ATP → N-acetyl-D-glucosamine 6-phosphate(2-) + ADP + H+  (cytosol)

3. Phosphoacetylglucosamine Mutase, EC 5.4.2.3
   N-acetyl-D-glucosamine 6-phosphate(2-) ⇌ N-Acetyl-D-glucosamine 1-phosphate  (cytosol)
   Genes: WP_000077177.1_A or SAG0137_RS17770 or WP_000077177.1_B or SAG0137_RS14015

4. UDP-N-Acetylglucosamine Diphosphorylase, EC 2.7.7.23
   N-Acetyl-D-glucosamine 1-phosphate + H+ + UTP → Diphosphate + UDP-N-acetyl-alpha-D-glucosamine(2-)  (cytosol)
   Genes: (SAG0137_RS16120 and SAG0137_RS16120) or (QOR44_RS04090 or SAG0137_RS19535)

5. UDP-N-acetylglucosamine 2-epimerase, EC 5.1.3.14
   UDP-N-acetyl-alpha-D-glucosamine(2-) ⇌ UDP-N-acetyl-D-mannosamine  (cytosol)
   Genes: WP_000717643.1 or SAG0137_RS23400

6. beta-1,4-N-acetylmannosaminyltransferase, EC 2.4.1.187
   UDP-N-acetyl-D-mannosamine + Undecaprenyl diphospho N-acetyl-glucosamine ⇌ N-Acetyl-beta-D-mannosaminyl-1,4-N-acetyl-D- glucosaminyldiphosphoundecaprenol + H+ + UDP  (cytosol)

7. UDP-N-acetyl-D-glucosamine 2-epimerase (Hydrolysis), EC 3.2.1.183, 5.1.3.14, 5.1.3.7
   H2O + UDP-N-acetyl-alpha-D-glucosamine(2-) ⇌ N-acetyl-D-mannosamine + H+ + UDP  (cytosol)
   Genes: SAG0137_RS23400 or WP_000717643.1

8. N-acetylneuraminate synthase, EC 2.5.1.56, 4.1.3.19
   N-acetyl-D-mannosamine + H2O + Phosphoenolpyruvate → N-acetylneuraminate + phosphate  (cytosol)
   Genes: (SAG0137_RS23395 or WP_000262522.1) or WP_000578147.1

9. N-Acetylneuraminate lyase, EC 4.1.3.3
   N-acetylneuraminate → N-acetyl-D-mannosamine + Pyruvate  (cytosol)
   Genes: (SAG0137_RS18150 or WP_000654093.1) or (SAG0137_RS18150 or WP_000654093.1)

10. N-Acetyl-D-Mannosamine Kinase, EC 2.7.1.60
   N-acetyl-D-mannosamine + ATP → N-acetyl-D-mannosamine 6-phosphate(2-) + ADP + H+  (cytosol)
   Genes: SAG0137_RS18145

11. N-Acetylneuraminate 9-Phosphate Pyruvate-Lyase (Pyruvate-Phosphorylating), EC 2.5.1.57
   N-acetyl-D-mannosamine 6-phosphate(2-) + H2O + Phosphoenolpyruvate → N-Acetylneuraminate 9-phosphate + phosphate  (cytosol)
   Genes: WP_000578147.1

12. N-acetylmannosamine 6-phosphate epimerase, EC 5.1.3.9
   N-acetyl-D-mannosamine 6-phosphate(2-) ⇌ N-acetyl-D-glucosamine 6-phosphate(2-)  (cytosol)
   Genes: WP_001120323.1 or SAG0137_RS18180

13. N-Acetylglucosamine-6-Phosphate Deacetylase, EC 3.5.1.25
   N-acetyl-D-glucosamine 6-phosphate(2-) + H2O → Acetate + D-Glucosamine 6-phosphate  (cytosol)
   Genes: SAG0137_RS20635 or nagA

14. Glucosamine-6-Phosphate Deaminase, EC 3.5.99.6
   D-Glucosamine 6-phosphate + H2O → D-Fructose 6-phosphate + Ammonium  (cytosol)
   Genes: WP_001263956.1 or SAG0137_RS19790

15. Glutamine-Fructose-6-Phosphate Transaminase, EC 2.6.1.16
   D-Fructose 6-phosphate + L-glutamine → D-Glucosamine 6-phosphate + L-glutamate  (cytosol)
   Genes: SAG0137_RS19230 or SAG0137_RS15495

16. CMP Sialic Acid Synthase, EC 2.7.7.43
   N-acetylneuraminate + CTP → CMP-N-acetyl-beta-neuraminate(2-) + Diphosphate  (cytosol)
   Genes: SAG0137_RS23410

17. UDP-N-Acetylglucosamine 4-Epimerase, EC 5.1.3.7
   UDP-N-acetyl-alpha-D-glucosamine(2-) ⇌ UDP-N-acetyl-D-galactosamine(2-)  (cytosol)
   Genes: SAG0137_RS21935 or WP_000279621.1

18. UDP-N-acetylglucosamine 1-carboxyvinyltransferase (EC 2.5.1.7)
   Phosphoenolpyruvate + UDP-N-acetyl-alpha-D-glucosamine(2-) ⇌ phosphate + UDP-N-acetyl-3-O-(1-carboxyvinyl)-D-glucosamine  (cytosol)
   Genes: WP_000357880.1 or SAG0137_RS19590 or SAG0137_RS19475 or WP_001226236.1

19. UDPglucosamine 4-epimerase
   UDP-glucosamine ⇌ UDP-galactosamine  (cytosol)
   Genes: SAG0137_RS21935 or WP_000279621.1

Genes: WP_000077177.1_A, SAG0137_RS17770, WP_000077177.1_B, SAG0137_RS14015, WP_000578147.1, SAG0137_RS23395, WP_000262522.1, SAG0137_RS18150, WP_000654093.1, SAG0137_RS20635, nagA, SAG0137_RS18470, WP_001120323.1, SAG0137_RS18180, SAG0137_RS18145, SAG0137_RS23410, SAG0137_RS21935, WP_000279621.1, WP_001263956.1, SAG0137_RS19790, SAG0137_RS19230, SAG0137_RS15495, WP_000717643.1, SAG0137_RS23400, WP_000357880.1, SAG0137_RS19590, SAG0137_RS19475, WP_001226236.1, SAG0137_RS16120, QOR44_RS04090, SAG0137_RS19535